# Cardiolipin Biosynthesis CL(18:2(9Z,11Z)/20:4(5Z,8Z,11Z,14Z)/20:4(5Z,8Z,11Z,14Z)/16:0) (SMP0216620)

Organism: Homo sapiens
Category: Metabolic

## Summary
Cardiolipin (CL) is an important component of the inner mitochondrial membrane where it constitutes about 20% of the total lipid composition. It is essential for the optimal function of numerous enzymes that are involved in mitochondrial energy metabolism (Wikipedia). Cardiolipin biosynthesis occurs mainly in the mitochondria, but there also exists an alternative synthesis route for CDP-diacylglycerol that takes place in the endoplasmic reticulum. This second route may supplement this pathway. All membrane-localized enzymes are coloured dark green in the image. First, dihydroxyacetone phosphate (or glycerone phosphate) from glycolysis is used by the cytosolic enzyme glycerol-3-phosphate dehydrogenase [NAD(+)] to synthesize sn-glycerol 3-phosphate. Second, the mitochondrial outer membrane enzyme glycerol-3-phosphate acyltransferase esterifies an acyl-group to the sn-1 position of sn-glycerol 3-phosphate to form 1-acyl-sn-glycerol 3-phosphate (lysophosphatidic acid or LPA). Third, the enzyme 1-acyl-sn-glycerol-3-phosphate acyltransferase converts LPA into phosphatidic acid (PA or 1,2-diacyl-sn-glycerol 3-phosphate) by esterifying an acyl-group to the sn-2 position of the glycerol backbone. PA is then transferred to the inner mitochondrial membrane to continue cardiolipin synthesis. Fourth, magnesium-dependent phosphatidate cytidylyltransferase catalyzes the conversion of PA into CDP-diacylglycerol. Fifth, CDP-diacylglycerol--glycerol-3-phosphate 3-phosphatidyltransferase synthesizes phosphatidylglycerophosphate (PGP). Sixth, phosphatidylglycerophosphatase and protein-tyrosine phosphatase dephosphorylates PGP to form phosphatidylglycerol (PG). Last, cardiolipin synthase catalyzes the synthesis of cardiolipin by transferring a phosphatidyl group from a second CDP-diacylglycerol to PG. It requires a divalent metal cation cofactor.

## References
PMID 16678169, PMID 21173190, PMID 22409430, PMID 18238778, PMID 24549054, PMID 7772607, PMID 14702039, PMID 17974005